A KEGG organism pathway
Organism: Alteromonas sp. Mex14 (Prokaryotes > Bacteria > other Gammaproteobacteria > Alteromonas)
Genes are placed on KEGG's reference pathway by orthology. The organism may not use every step.
Only part of this genome's gene assignments is listed here.

Genes:
* BM527_18220: chaperonin GroL [K04077; EC 5.6.1.7]

This pathway is Integrated stress response (ISR) signaling pathway - Alteromonas sp. Mex14.
KEGG pathway altm04156
Class: Cellular Processes > Cell growth and death
